Sulfur metabolism in Mycobacterium avium subsp paratuberculosis JQ5
Subsystem of AGORA2 Mycobacterium avium subsp paratuberculosis JQ5, a genome-scale metabolic model of Mycobacterium avium subsp paratuberculosis JQ5, version 2.01. It holds 13 reactions and 30 genes.
Reactions are grouped by the subsystem they have in other AGORA2 strains.

reaction | equation | compartment | EC | gene rule | PMID
ACOASL: S-Alkyl-L-cysteine S-oxide alkyl-sulfenate-lyase | S-Alkyl-L-cysteine S-oxide <=> 2-aminoacrylic acid + Alkyl sulfenate | cytoplasm | - | WP_003872425.1 | -
H2O2OR: thiol-containing-reductant:hydroperoxide oxidoreductase | 2 Aryl thiol + Hydroperoxide <=> H2O + alcohol + Oxidized thiol-containing reductant (R-S-S-R) | cytoplasm | - | WP_003876731.1 or WP_003877417.1 or WP_003876214.1 or WP_003872362.1 | -
MESAAOR: 2-mercaptoethanesulfonate,acetoacetate:NADP+ oxidoreductase | Acetoacetate + Coenzyme M + NADP+ <=> CO2 + NADPH + 2-(2-Oxopropylthio)ethanesulfonate | cytoplasm | - | WP_003874358.1 | -
MPTGPH: S-Methyl-3-phospho-1-thio-D-glycerate phosphohydrolase | H2O + S-Methyl-3-phospho-1-thio-D-glycerate <=> H+ + S-Methyl-1-thio-D-glycerate + phosphate | cytoplasm | - | GYW_RS0101375 | -
SACALDACT: Sulfoacetaldehyde acetyltransferase | phosphate + Sulfoacetaldehyde => Acetyl phosphate + H+ + Sulfite | cytoplasm | 2.3.3.15 | GYW_RS0110630 or WP_003874156.1 | -
AMPSO3OX: AMP,sulfite:(FAD) oxidoreductase | AMP + FAD + 2 H+ + Sulfite <=> 5-adenylyl sulfate(2-) + FADH2 | cytoplasm | 1.8.99.2 | unknown gene and GYW_RS0102740 | -
FXXRDO: Sulfite reductase (ferredoxin) | 3 Oxidized ferredoxin + 3 H2O + Hydrogen sulfide <=> 3 Reduced ferredoxin + 2 H+ + Sulfite | cytoplasm | 1.8.7.1 | GYW_RS0101640 | -
TSULST: Thiosulfate thiol sulfurtransferase | 2 Reduced glutathione + thiosulfate(2-) <=> Oxidized glutathione + Hydrogen sulfide + Sulfite | cytoplasm | - | GYW_RS24380 or WP_050542764.1 or GYW_RS0102650 or WP_003876082.1 or WP_003878755.1 or GYW_RS0114760 | -
SADT2: Sulfate adenyltransferase | ATP + GTP + H2O + sulfate => 5-adenylyl sulfate(2-) + GDP + phosphate + Diphosphate | cytoplasm | 2.7.7.4 | (WP_003875596.1 or GYW_RS0117925) and unknown gene | -
TAUDO: Taurine dioxygenase | 2-Oxoglutarate + O2 + Taurine => Aminoacetaldehyde + CO2 + H+ + Sulfite + Succinate | cytoplasm | 1.14.11.17 | GYW_RS0112080 or GYW_RS0109775 | -
TFMO2: FMN-dependent monooxygenase taurine | Reduced FMN + O2 + Taurine => Aminoacetaldehyde + FMN + H2O + H+ + Sulfite | cytoplasm | - | WP_003877604.1 or WP_016705711.1 or GYW_RS0108185 or GYW_RS0102860 | -
PAAMOR: AMP,sulfite:thioredoxin-disulfide oxidoreductase(adenosine-5-phosphosulfate-forming) | H2O + Phosphoadenosine phosphosulfate + Reduced thioredoxin => AMP + 2 H+ + phosphate + Sulfite + Oxidized thioredoxin | cytoplasm | 1.8.4.10 | (GYW_RS0101645 or GYW_RS0119595) and (GYW_RS0101645 or GYW_RS0119595) | -
TRDRr: Thioredoxin reductase (EC 1.8.1.9) | H+ + NADPH + Oxidized thioredoxin <=> NADP+ + Reduced thioredoxin | cytoplasm | 1.8.1.9 | GYW_RS0101325 or GYW_RS0111700 or GYW_RS0111705 | -